SRR9220490.asm1 (Gibbons-Lab/2021_microbiome_course_data): Starch and sucrose metabolism
Organism: an organism or community that the file does not name
13 reactions and 13 genes.
The model file names no subsystems; reactions are grouped by the subsystem or pathway that their identifiers have in BiGG, VMH, KEGG or MetaCyc, so a group may be only a fragment of its pathway.

- Cellobiose 6 phosphate C12H21O14P + H2O => D-Glucose 6-phosphate + D-Glucose + 2 H+ in the cytosol. 6PHBG_2, encoded by k141_179_165 or k141_45_57.
- H2O + Alpha,alpha'-Trehalose 6-phosphate <=> D-Fructose + D-Glucose 6-phosphate in the cytosol. Beta-fructofuranosidase, encoded by k141_104_25.
- H2O + Maltose 6'-phosphate <=> D-Glucose 6-phosphate + D-Glucose in the cytosol. Maltose 6  phosphate glucosidase (EC 3.2.1.122), encoded by k141_104_25 or k141_45_57.
- Cellobiose + H2O <=> 2 D-Glucose in the cytosol. Beta-glucosidase (EC 3.2.1.21, 3.2.1.74), encoded by k141_126_79 or k141_51_65.
- 4 ADPglucose => 4 ADP + Glycogen 4 units linear glucan + 4 H+ in the cytosol. Glycogen synthase  ADPGlc   4 units, encoded by k141_125_92.
- Glycogen 4 units linear glucan => Branching glycogen 4 units in the cytosol. 1 4 alpha glucan branching enzyme  glyg4n   bglyg4n, encoded by k141_125_95.
- Branching glycogen 4 units + 4 Phosphate => 4 D-Glucose 1-phosphate in the cytosol. Glycogen phosphorylase  4 units, encoded by k141_125_91.
- Branching glycogen 4 units => Glycogen 4 units linear glucan in the cytosol. Glycogen debranching enzyme  bglyg4n   glyg4n, encoded by k141_125_94.
- Glycogen 4 units linear glucan + 4 Phosphate => 4 D-Glucose 1-phosphate in the cytosol. Glycogen phosphorylase  4 units, encoded by k141_125_91.
- Branching glycogen 4 units + H2O => Maltotetraose in the cytosol. Isoamylase, encoded by k141_125_94.
- H2O + Maltose => 2 D-Glucose in the cytosol. Alpha glucosidase (EC 3.2.1.20), encoded by k141_0_103 or k141_142_24.
- Maltose + Phosphate => H2O + Maltose 6'-phosphate in the cytosol. MNXR86162, encoded by k141_154_255.
- Beta D Glucose 1 phosphate => D-Glucose 6-phosphate in the cytosol. PGMT_2, encoded by k141_104_58.